A KEGG organism pathway
Organism: Segniliparus rotundus (Prokaryotes > Bacteria > Actinomycetota > Segniliparus) (part 6 of 6)
The steps and any description are KEGG's general ones. This genome's genes are matched to them by orthology.

Further reactions
  7,8-Diaminononanoate <=> 8-Amino-7-(carboxyamino)nonanoate. 7,8-Diaminononanoate + CO2 <=> 8-Amino-7-(carboxyamino)nonanoate (R12933, EC 6.3.3.3). Catalysed by dethiobiotin synthetase: Srot_0705.
  3-Hydroxypimeloyl-CoA <=> 3-Oxopimeloyl-CoA. 3-Hydroxypimeloyl-CoA + NAD+ <=> 3-Oxopimeloyl-CoA + NADH + H+ (R05305, EC 1.1.1.35). Catalysed by 3-hydroxyacyl-CoA dehydrogenase / enoyl-CoA hydratase / 3-hydroxybutyryl-CoA epimerase: Srot_2536.
  3-Oxopimeloyl-CoA <=> Glutaryl-CoA. 3-Oxopimeloyl-CoA + CoA <=> Glutaryl-CoA + Acetyl-CoA (R05586, EC 2.3.1.16). Catalysed by acetyl-CoA acyltransferase: Srot_0479.
  Biotin <=> Biotinyl-5'-AMP. ATP + Biotin <=> Diphosphate + Biotinyl-5'-AMP (R01074, EC 6.3.4.15). Catalysed by BirA family transcriptional regulator, biotin operon repressor / biotin---[acetyl-CoA-carboxylase] ligase: Srot_2979.
  Biotinyl-5'-AMP <=> Holo-[carboxylase]. Biotinyl-5'-AMP + Apo-[carboxylase] <=> AMP + Holo-[carboxylase] (R05145, EC 6.3.4.15). Catalysed by BirA family transcriptional regulator, biotin operon repressor / biotin---[acetyl-CoA-carboxylase] ligase: Srot_2979.
  (S)-Allantoin <=> (R)(-)-Allantoin (R03925, EC 5.1.99.3). Catalysed by allantoin racemase: Srot_1538.
  Urea <=> Urea-1-carboxylate. ATP + Urea + HCO3- <=> ADP + Orthophosphate + Urea-1-carboxylate (R00774, EC 6.3.4.6). Catalysed by urea/guanidine carboxylase: Srot_2308.
  Urea-1-carboxylate <=> CO2. Urea-1-carboxylate + H2O <=> 2 CO2 + 2 Ammonia (R00005, EC 3.5.1.54). Catalysed by allophanate hydrolase: Srot_2307.
  Urea <=> HCO3-. Urea + 2 H2O <=> HCO3- + 2 Ammonia (R13420, EC 3.5.1.5). Catalysed by urease subunit alpha: Srot_1778; urease subunit beta: Srot_1779; urease subunit gamma: Srot_1780.
  HCO3- <=> CO2. HCO3- + H+ <=> CO2 + H2O (R10092, EC 4.2.1.1). Catalysed by carbonic anhydrase: Srot_0124, Srot_0126.
  ADP-glucose <=> alpha-Maltose 1-phosphate. ADP-glucose + D-Glucose 1-phosphate <=> ADP + alpha-Maltose 1-phosphate (R11530, EC 2.4.1.342). Catalysed by alpha-maltose-1-phosphate synthase: Srot_1592.
  alpha-Maltose 1-phosphate <=> Amylose. alpha-Maltose 1-phosphate + Amylose(n) <=> Orthophosphate + Amylose(n+2) (R09994, EC 2.4.99.16). Catalysed by starch synthase (maltosyl-transferring): Srot_1826.
  Maltose <=> D-Glucose. Maltose + H2O <=> 2 D-Glucose (R00028, EC 3.2.1.20). Catalysed by alpha-glucosidase: Srot_1385.
  Tetrahydrobiopterin <=> 7,8-Dihydrobiopterin. Tetrahydrobiopterin + NADP+ <=> 7,8-Dihydrobiopterin + NADPH + H+ (R11765, EC 1.5.1.3). Catalysed by dihydrofolate reductase: Srot_1991.
  Naringenin <=> Naringenin 7-O-beta-D-glucoside. Naringenin 7-O-beta-D-glucoside + H2O <=> Naringenin + beta-D-Glucose (R13081, EC 3.2.1.21). Catalysed by beta-glucosidase: Srot_2981.
  (S)-4-Hydroxymandelonitrile <=> Dhurrin. Dhurrin + H2O <=> (S)-4-Hydroxymandelonitrile + beta-D-Glucose (R10035, EC 3.2.1.21). Catalysed by beta-glucosidase: Srot_2981.
  Molybdoenzyme molybdenum cofactor <=> Guanylyl molybdenum cofactor. Molybdoenzyme molybdenum cofactor + GTP <=> Guanylyl molybdenum cofactor + Diphosphate (R11581, EC 2.7.7.77). Catalysed by molybdenum cofactor guanylyltransferase: Srot_1763.
  Dopamine <=> 3-Methoxytyramine. S-Adenosyl-L-methionine + Dopamine <=> S-Adenosyl-L-homocysteine + 3-Methoxytyramine (R04301, EC 2.1.1.6). Catalysed by catechol O-methyltransferase: Srot_1859.
  Homovanillate <=> 3,4-Dihydroxyphenylacetate. S-Adenosyl-L-methionine + 3,4-Dihydroxyphenylacetate <=> S-Adenosyl-L-homocysteine + Homovanillate (R03304, EC 2.1.1.6). Catalysed by catechol O-methyltransferase: Srot_1859.
  5-Oxoproline <=> L-Glutamate. ATP + 5-Oxoproline + 2 H2O <=> ADP + Orthophosphate + L-Glutamate (R00251, EC 3.5.2.9). Catalysed by 5-oxoprolinase (ATP-hydrolysing) subunit A: Srot_0202.
  Propanoate <=> Propanoyl-CoA. ATP + Propanoate + CoA <=> AMP + Diphosphate + Propanoyl-CoA (R00925, EC 6.2.1.1). Catalysed by acetyl-CoA synthetase: Srot_1118.
  Propanoate <=> Propanoyl phosphate. ATP + Propanoate <=> ADP + Propanoyl phosphate (R01353, EC 2.7.2.1). Catalysed by acetate kinase: Srot_2367.
  D-Tagatose 6-phosphate <=> D-Tagatose 1,6-bisphosphate. D-Tagatose 6-phosphate + ATP <=> D-Tagatose 1,6-bisphosphate + ADP (R03236, EC 2.7.1.11). Catalysed by ATP-dependent phosphofructokinase / diphosphate-dependent phosphofructokinase: Srot_1137.
  myo-Inositol 4-phosphate <=> myo-Inositol. myo-Inositol 4-phosphate + H2O <=> myo-Inositol + Orthophosphate (R01186, EC 3.1.3.25). Catalysed by myo-inositol-1(or 4)-monophosphatase: Srot_0963, Srot_1953.
  4-Aminobutyraldehyde <=> 4-Aminobutanoate. 4-Aminobutyraldehyde + NADP+ + H2O <=> 4-Aminobutanoate + NADPH + H+ (R01986, EC 1.2.1.3). Catalysed by aldehyde dehydrogenase (NAD+): Srot_1892.
  4-Aminobutyraldehyde <=> 4-Aminobutanoate. 4-Aminobutyraldehyde + NAD+ + H2O <=> 4-Aminobutanoate + NADH + H+ (R02549, EC 1.2.1.3). Catalysed by aldehyde dehydrogenase (NAD+): Srot_1892.
  Putrescine <=> N-Acetylputrescine. Acetyl-CoA + Putrescine <=> CoA + N-Acetylputrescine (R01154, EC 2.3.1.57). Catalysed by diamine N-acetyltransferase: Srot_0635.
  L-Adrenaline <=> L-Metanephrine. S-Adenosyl-L-methionine + L-Adrenaline <=> S-Adenosyl-L-homocysteine + L-Metanephrine (R02920, EC 2.1.1.6). Catalysed by catechol O-methyltransferase: Srot_1859.
  3,4-Dihydroxyphenylethyleneglycol <=> 3-Methoxy-4-hydroxyphenylethyleneglycol. S-Adenosyl-L-methionine + 3,4-Dihydroxyphenylethyleneglycol <=> S-Adenosyl-L-homocysteine + 3-Methoxy-4-hydroxyphenylethyleneglycol (R04881, EC 2.1.1.6). Catalysed by catechol O-methyltransferase: Srot_1859.
  3,4-Dihydroxymandelate <=> 3-Methoxy-4-hydroxymandelate. S-Adenosyl-L-methionine + 3,4-Dihydroxymandelate <=> S-Adenosyl-L-homocysteine + 3-Methoxy-4-hydroxymandelate (R04887, EC 2.1.1.6). Catalysed by catechol O-methyltransferase: Srot_1859.
  L-Noradrenaline <=> L-Normetanephrine. S-Adenosyl-L-methionine + L-Noradrenaline <=> S-Adenosyl-L-homocysteine + L-Normetanephrine (R02534, EC 2.1.1.6). Catalysed by catechol O-methyltransferase: Srot_1859.
  L-Glutamate 5-semialdehyde <=> L-Glutamate. L-Glutamate 5-semialdehyde + NAD+ + H2O <=> L-Glutamate + NADH + H+ (R00245, EC 1.2.1.88). Catalysed by 1-pyrroline-5-carboxylate dehydrogenase: Srot_2794.
  3'-Phosphoadenylyl sulfate <=> Adenylyl sulfate. 3'-Phosphoadenylyl sulfate + H2O <=> Adenylyl sulfate + Orthophosphate (R00508, EC 3.1.3.7). Catalysed by 3'(2'), 5'-bisphosphate nucleotidase: Srot_2637.
  UDP-L-arabinose <=> UDP-L-arabinofuranose (R09009, EC 5.4.99.9). Catalysed by UDP-galactopyranose mutase: Srot_0569.
  Raffinose <=> Sucrose. Raffinose + H2O <=> D-Galactose + Sucrose (R01103, EC 3.2.1.22). Catalysed by alpha-galactosidase: Srot_2765.
  Raffinose <=> Melibiose. Raffinose + H2O <=> Melibiose + D-Fructose (R02410, EC 3.2.1.26). Catalysed by beta-fructofuranosidase: Srot_1226.
  Melibiose <=> D-Glucose. Melibiose + H2O <=> D-Galactose + D-Glucose (R01101, EC 3.2.1.22). Catalysed by alpha-galactosidase: Srot_2765.
  Stachyose <=> D-Gal alpha 1->6D-Gal alpha 1->6D-Glucose. Stachyose + H2O <=> D-Gal alpha 1->6D-Gal alpha 1->6D-Glucose + D-Fructose (R03635, EC 3.2.1.26). Catalysed by beta-fructofuranosidase: Srot_1226.
  D-Gal alpha 1->6D-Gal alpha 1->6D-Glucose <=> D-Galactose. D-Gal alpha 1->6D-Gal alpha 1->6D-Glucose + H2O <=> D-Galactose + Melibiose (R05549, EC 3.2.1.22). Catalysed by alpha-galactosidase: Srot_2765.
  Raffinose <=> Stachyose. Stachyose + H2O <=> Raffinose + D-Galactose (R03634, EC 3.2.1.22). Catalysed by alpha-galactosidase: Srot_2765.
  sn-Glycerol 3-phosphate <=> Glycerol. sn-Glycerol 3-phosphate + H2O <=> Glycerol + Orthophosphate (R00841, EC 3.1.3.21). Catalysed by glycerol-1-phosphatase: Srot_1562.
  sn-Glycerol 3-phosphate <=> Glycerone phosphate. sn-Glycerol 3-phosphate + NAD+ <=> Glycerone phosphate + NADH + H+ (R00842, EC 1.1.1.94). Catalysed by glycerol-3-phosphate dehydrogenase (NAD(P)+): Srot_0989.
  sn-Glycerol 3-phosphate <=> Glycerone phosphate. sn-Glycerol 3-phosphate + NADP+ <=> Glycerone phosphate + NADPH + H+ (R00844, EC 1.1.1.94). Catalysed by glycerol-3-phosphate dehydrogenase (NAD(P)+): Srot_0989.
  sn-Glycerol 3-phosphate <=> Glycerol. ATP + Glycerol <=> ADP + sn-Glycerol 3-phosphate (R00847, EC 2.7.1.30). Catalysed by glycerol kinase: Srot_2988.
  sn-Glycerol 3-phosphate <=> Glycerone phosphate. sn-Glycerol 3-phosphate + FAD <=> Glycerone phosphate + FADH2 (R00848, EC 1.1.5.3). Catalysed by glycerol-3-phosphate dehydrogenase: Srot_0759.
  Lactosylceramide <=> Globotriaosylceramide. H2O + Globotriaosylceramide <=> D-Galactose + Lactosylceramide (R05961, EC 3.2.1.22). Catalysed by alpha-galactosidase: Srot_2765.
  Globotriaosylceramide <=> Globoside. H2O + Globoside <=> N-Acetyl-D-galactosamine + Globotriaosylceramide (R05963, EC 3.2.1.52). Catalysed by hexosaminidase: Srot_1652.
  GM3 <=> GM2. GM2 + H2O <=> GM3 + N-Acetyl-D-galactosamine (R06004, EC 3.2.1.52). Catalysed by hexosaminidase: Srot_1652.
  CDP-diacylglycerol <=> Phosphatidylglycerophosphate. CDP-diacylglycerol + sn-Glycerol 3-phosphate <=> CMP + Phosphatidylglycerophosphate (R01801, EC 2.7.8.5). Catalysed by CDP-diacylglycerol---glycerol-3-phosphate 3-phosphatidyltransferase: Srot_0930.
  CDP-diacylglycerol + Phosphatidylglycerol <=> Cardiolipin. Phosphatidylglycerol + CDP-diacylglycerol <=> Cardiolipin + CMP (R02030, EC 2.7.8.41). Catalysed by cardiolipin synthase (CMP-forming): Srot_2274.
  Cardiolipin <=> Phosphatidylglycerol. 2 Phosphatidylglycerol <=> Cardiolipin + Glycerol (R07390, EC 2.7.8.-). Catalysed by cardiolipin synthase A/B: Srot_2219.
  D-Glucose 6-phosphate <=> D-Fructose 6-phosphate (R00771, EC 5.3.1.9). Catalysed by glucose-6-phosphate isomerase: Srot_2635.
  D-Glucose 6-phosphate <=> 1D-myo-Inositol 3-phosphate (R07324, EC 5.5.1.4). Catalysed by myo-inositol-1-phosphate synthase: Srot_0275.
  D-Ornithine <=> D-Arginine. D-Arginine + H2O <=> D-Ornithine + Urea (R02458, EC 3.5.3.10). Catalysed by guanidinobutyrase / D-arginase: Srot_2173.
  Lactosylceramide sulfate <=> Gangliotriaosylceramide-II3 sulfate. Gangliotriaosylceramide-II3 sulfate + H2O <=> Lactosylceramide sulfate + N-Acetyl-D-galactosamine (R12963, EC 3.2.1.52). Catalysed by hexosaminidase: Srot_1652.
  Glutathione <=> Cys-Gly. Glutathione + H2O <=> Cys-Gly + L-Glutamate (R00494, EC 3.4.19.13). Catalysed by gamma-glutamyltranspeptidase / glutathione hydrolase: Srot_0608.
  Cys-Gly <=> Glycine + L-Cysteine. Cys-Gly + H2O <=> L-Cysteine + Glycine (R00899, EC 3.4.11.1, 3.4.11.2). Catalysed by leucyl aminopeptidase: Srot_2096; aminopeptidase N: Srot_1902.
  Glutathione <=> (5-L-Glutamyl)-L-amino acid. Glutathione + L-Amino acid <=> Cys-Gly + (5-L-Glutamyl)-L-amino acid (R01262, EC 2.3.2.2). Catalysed by gamma-glutamyltranspeptidase / glutathione hydrolase: Srot_0608.
  R-S-Glutathione <=> R-S-Cysteinylglycine. R-S-Glutathione + H2O <=> R-S-Cysteinylglycine + L-Glutamate (R03916, EC 2.3.2.2). Catalysed by gamma-glutamyltranspeptidase / glutathione hydrolase: Srot_0608.
  R-S-Cysteinylglycine <=> S-Substituted L-cysteine. R-S-Cysteinylglycine + H2O <=> S-Substituted L-cysteine + Glycine (R04951, EC 3.4.11.1, 3.4.11.2). Catalysed by leucyl aminopeptidase: Srot_2096; aminopeptidase N: Srot_1902.
  Glutathione disulfide <=> Glutathione. Hydrogen peroxide + 2 Glutathione <=> Glutathione disulfide + 2 H2O (R00274, EC 1.11.1.9). Catalysed by glutathione peroxidase: Srot_0192.
  Nitroalkane <=> Nitrite. Ethylnitronate + Oxygen + Reduced FMN <=> Acetaldehyde + Nitrite + FMN + H2O (R00025, EC 1.13.12.16). Catalysed by nitronate monooxygenase: Srot_0140.
  Peptide <=> L-Proline. Peptide + H2O <=> L-Proline + Peptide (R00135, EC 3.4.11.5). Catalysed by proline iminopeptidase: Srot_0527.
  L-Asparagine <=> L-Aspartate. L-Asparagine + H2O <=> L-Aspartate + Ammonia (R00485, EC 3.5.1.1). Catalysed by L-asparaginase: Srot_1410.
  L-Asparagine <=> L-Aspartate. ATP + L-Aspartate + L-Glutamine + H2O <=> AMP + Diphosphate + L-Asparagine + L-Glutamate (R00578, EC 6.3.5.4). Catalysed by asparagine synthase (glutamine-hydrolysing): Srot_1055.
  ITP <=> IMP. ITP + H2O <=> IMP + Diphosphate (R00720, EC 3.6.1.66). Catalysed by XTP/dITP diphosphohydrolase: Srot_1534.
  ITP <=> IDP. ATP + IDP <=> ADP + ITP (R00722, EC 2.7.4.6). Catalysed by nucleoside-diphosphate kinase: Srot_1757.
  Ethanol <=> Acetaldehyde. Ethanol + NADP+ <=> Acetaldehyde + NADPH + H+ (R00746, EC 1.1.1.2). Catalysed by alcohol dehydrogenase (NADP+): Srot_1491, Srot_1835.
  Mannitol <=> D-Fructose. Mannitol + NAD+ <=> D-Fructose + NADH + H+ (R00868, EC 1.1.1.67). Catalysed by mannitol 2-dehydrogenase: Srot_2878.
  D-Ribose <=> D-Ribose 5-phosphate. ATP + D-Ribose <=> ADP + D-Ribose 5-phosphate (R01051, EC 2.7.1.15). Catalysed by ribokinase: Srot_1434.
  O-Acetyl-L-homoserine <=> L-Homocysteine. O-Acetyl-L-homoserine + Hydrogen sulfide <=> L-Homocysteine + Acetate (R01287, EC 2.5.1.49). Catalysed by O-acetylhomoserine (thiol)-lyase: Srot_1887.
  Pyridoxal <=> Pyridoxamine. Pyridoxamine + H2O + Oxygen <=> Pyridoxal + Ammonia + Hydrogen peroxide (R01710, EC 1.4.3.5). Catalysed by pyridoxamine 5'-phosphate oxidase: Srot_0181.
  Pyridoxal <=> Pyridoxine. Pyridoxine + Oxygen <=> Pyridoxal + Hydrogen peroxide (R01711, EC 1.4.3.5). Catalysed by pyridoxamine 5'-phosphate oxidase: Srot_0181.
  (R)-S-Lactoylglutathione <=> (R)-Lactate. (R)-S-Lactoylglutathione + H2O <=> Glutathione + (R)-Lactate (R01736, EC 3.1.2.6). Catalysed by hydroxyacylglutathione hydrolase: Srot_1460.
  O-Acetyl-L-homoserine <=> L-Homoserine. Acetyl-CoA + L-Homoserine <=> CoA + O-Acetyl-L-homoserine (R01776, EC 2.3.1.31). Catalysed by homoserine O-acetyltransferase/O-succinyltransferase: Srot_1888.
  D-Glucosamine <=> D-Glucosaminide. D-Glucosamine + D-Glucosaminide <=> D-Glucosaminide + H2O (R01966, EC 3.2.1.165). Catalysed by exo-1,4-beta-D-glucosaminidase: Srot_2920.
  O-Acetyl-L-homoserine <=> L-Homocysteine. O-Acetyl-L-homoserine + Thiosulfate + Thioredoxin + H+ <=> L-Homocysteine + Sulfite + Thioredoxin disulfide + Acetate (R02026). Catalysed by cystathionine gamma-synthase: Srot_1979; O-acetylhomoserine (thiol)-lyase: Srot_1887.
  Imidazole-4-acetaldehyde <=> Imidazole-4-acetate. Imidazole-4-acetaldehyde + NAD+ + H2O <=> Imidazole-4-acetate + NADH + H+ (R04065, EC 1.2.1.3). Catalysed by aldehyde dehydrogenase (NAD+): Srot_1892.
  Nicotinamide-beta-riboside <=> Nicotinamide. Nicotinamide-beta-riboside + Orthophosphate <=> Nicotinamide + alpha-D-Ribose 1-phosphate (R02294, EC 2.4.2.1). Catalysed by purine-nucleoside phosphorylase: Srot_2668.
  Nicotinamide D-ribonucleotide <=> NAD+. NAD+ + H2O <=> AMP + Nicotinamide D-ribonucleotide (R00103, EC 3.6.1.22). Catalysed by NAD+ diphosphatase: Srot_2193.
  Nicotinamide D-ribonucleotide <=> NAD+. ATP + Nicotinamide D-ribonucleotide <=> Diphosphate + NAD+ (R00137, EC 2.7.7.18). Catalysed by nicotinate-nucleotide adenylyltransferase: Srot_1006.
  Nicotinamide D-ribonucleotide <=> Nicotinate D-ribonucleotide. Nicotinamide D-ribonucleotide + H2O <=> Nicotinate D-ribonucleotide + Ammonia (R02322, EC 3.5.1.42). Catalysed by nicotinamide-nucleotide amidase: Srot_0931.
  Deoxycytidine <=> Deoxyuridine. Deoxycytidine + H2O <=> Deoxyuridine + Ammonia (R02485, EC 3.5.4.5). Catalysed by cytidine deaminase: Srot_2153.
  Deoxyuridine <=> Uracil. Deoxyuridine + Orthophosphate <=> Uracil + 2-Deoxy-D-ribose 1-phosphate (R02484, EC 2.4.2.4, 2.4.2.1). Catalysed by thymidine phosphorylase: Srot_2152; purine-nucleoside phosphorylase: Srot_2668.
  beta-D-Fructose 6-phosphate <=> alpha-D-Glucose 6-phosphate. alpha-D-Glucose 6-phosphate <=> beta-D-Fructose 6-phosphate (R02740, EC 5.3.1.9). Catalysed by glucose-6-phosphate isomerase: Srot_2635.
  2-Deoxy-D-ribose 5-phosphate <=> D-Glyceraldehyde 3-phosphate. 2-Deoxy-D-ribose 5-phosphate <=> D-Glyceraldehyde 3-phosphate + Acetaldehyde (R01066, EC 4.1.2.4). Catalysed by deoxyribose-phosphate aldolase: Srot_1485.
  2-Deoxy-D-ribose 5-phosphate <=> Deoxyribose. 2-Deoxy-D-ribose 5-phosphate + ADP <=> Deoxyribose + ATP (R02750, EC 2.7.1.15). Catalysed by ribokinase: Srot_1434.
  3-Oxoacyl-[acyl-carrier protein] <=> (3R)-3-Hydroxyacyl-[acyl-carrier protein]. (3R)-3-Hydroxyacyl-[acyl-carrier protein] + NADP+ <=> 3-Oxoacyl-[acyl-carrier protein] + NADPH + H+ (R02767, EC 1.1.1.100). Catalysed by 3-oxoacyl-[acyl-carrier protein] reductase: Srot_2161.
  UDP-N-acetylmuramoyl-L-alanine <=> UDP-N-acetylmuramoyl-L-alanyl-D-glutamate. ATP + UDP-N-acetylmuramoyl-L-alanine + D-Glutamate <=> ADP + Orthophosphate + UDP-N-acetylmuramoyl-L-alanyl-D-glutamate (R02783, EC 6.3.2.9). Catalysed by UDP-N-acetylmuramoylalanine--D-glutamate ligase: Srot_2584.
  UDP-N-acetylmuramoyl-L-alanyl-gamma-D-glutamyl-L-lysine <=> UDPMurNAc(oyl-L-Ala-D-gamma-Glu-L-Lys-D-Ala-D-Ala). ATP + UDP-N-acetylmuramoyl-L-alanyl-gamma-D-glutamyl-L-lysine + D-Alanyl-D-alanine <=> ADP + Orthophosphate + UDPMurNAc(oyl-L-Ala-D-gamma-Glu-L-Lys-D-Ala-D-Ala) (R04573, EC 6.3.2.10). Catalysed by UDP-N-acetylmuramoyl-tripeptide--D-alanyl-D-alanine ligase: Srot_2586.
  UDPMurNAc(oyl-L-Ala-D-gamma-Glu-L-Lys-D-Ala-D-Ala) <=> MurAc(oyl-L-Ala-D-gamma-Glu-L-Lys-D-Ala-D-Ala)-diphospho-undecaprenol. UDPMurNAc(oyl-L-Ala-D-gamma-Glu-L-Lys-D-Ala-D-Ala) + di-trans,poly-cis-Undecaprenyl phosphate <=> UMP + MurAc(oyl-L-Ala-D-gamma-Glu-L-Lys-D-Ala-D-Ala)-diphospho-undecaprenol (R05629, EC 2.7.8.13). Catalysed by phospho-N-acetylmuramoyl-pentapeptide-transferase: Srot_2585.
  MurAc(oyl-L-Ala-D-gamma-Glu-L-Lys-D-Ala-D-Ala)-diphospho-undecaprenol <=> Undecaprenyl-diphospho-N-acetylmuramoyl-(N-acetylglucosamine)-L-alanyl-gamma-D-glutamyl-L-lysyl-D-alanyl-D-alanine. MurAc(oyl-L-Ala-D-gamma-Glu-L-Lys-D-Ala-D-Ala)-diphospho-undecaprenol + UDP-N-acetyl-alpha-D-glucosamine <=> Undecaprenyl-diphospho-N-acetylmuramoyl-(N-acetylglucosamine)-L-alanyl-gamma-D-glutamyl-L-lysyl-D-alanyl-D-alanine + UDP (R05662, EC 2.4.1.227). Catalysed by UDP-N-acetylglucosamine--N-acetylmuramyl-(pentapeptide) pyrophosphoryl-undecaprenol N-acetylglucosamine transferase: Srot_2582.
  Undecaprenyl-diphospho-N-acetylmuramoyl-(N-acetylglucosamine)-L-alanyl-gamma-D-glutamyl-L-lysyl-D-alanyl-D-alanine <=> Undecaprenyl-diphospho-N-acetylmuramoyl-(N-acetylglucosamine)-L-alanyl-D-isoglutaminyl-L-lysyl-D-alanyl-D-alanine. ATP + Undecaprenyl-diphospho-N-acetylmuramoyl-(N-acetylglucosamine)-L-alanyl-gamma-D-glutamyl-L-lysyl-D-alanyl-D-alanine + Ammonia <=> ADP + Orthophosphate + Undecaprenyl-diphospho-N-acetylmuramoyl-(N-acetylglucosamine)-L-alanyl-D-isoglutaminyl-L-lysyl-D-alanyl-D-alanine (R05030, EC 6.3.5.13). Catalysed by lipid II isoglutaminyl synthase (glutamine-hydrolysing): Srot_2640; lipid II isoglutaminyl synthase (glutamine-hydrolysing): Srot_2641.
  XTP <=> Xanthosine 5'-phosphate. XTP + H2O <=> Xanthosine 5'-phosphate + Diphosphate (R02720, EC 3.6.1.66). Catalysed by XTP/dITP diphosphohydrolase: Srot_1534.
  Pantetheine <=> Pantetheine 4'-phosphate. ATP + Pantetheine <=> ADP + Pantetheine 4'-phosphate (R02971, EC 2.7.1.33). Catalysed by type I pantothenate kinase: Srot_2594; type III pantothenate kinase: Srot_0429.
  UDP-N-acetylmuramoyl-L-alanine <=> UDP-N-acetylmuramate. ATP + UDP-N-acetylmuramate + L-Alanine <=> ADP + Orthophosphate + UDP-N-acetylmuramoyl-L-alanine (R03193, EC 6.3.2.8). Catalysed by UDP-N-acetylmuramate--alanine ligase: Srot_2581.
  O-Acetyl-L-homoserine <=> L-Cystathionine. O-Acetyl-L-homoserine + L-Cysteine <=> L-Cystathionine + Acetate (R03217, EC 2.5.1.48). Catalysed by cystathionine gamma-synthase: Srot_1979.
  4-Trimethylammoniobutanal <=> 4-Trimethylammoniobutanoate. 4-Trimethylammoniobutanal + NAD+ + H2O <=> 4-Trimethylammoniobutanoate + NADH + H+ (R03283, EC 1.2.1.3). Catalysed by aldehyde dehydrogenase (NAD+): Srot_1892.
  2-Carboxy-2,5-dihydro-5-oxofuran-2-acetate <=> 2-Oxo-2,3-dihydrofuran-5-acetate. 2-Carboxy-2,5-dihydro-5-oxofuran-2-acetate <=> 2-Oxo-2,3-dihydrofuran-5-acetate + CO2 (R03470, EC 4.1.1.44). Catalysed by 4-carboxymuconolactone decarboxylase: Srot_2457.
  Cyanate <=> Carbamate. Cyanate + H+ + HCO3- <=> CO2 + Carbamate (R03546, EC 4.2.1.104). Catalysed by cyanate lyase: Srot_2202.
  Carbamate <=> Carbamoyl phosphate. ATP + Carbamate <=> ADP + Carbamoyl phosphate (R01395, EC 6.3.5.5). Catalysed by carbamoyl-phosphate synthase large subunit: Srot_2299; carbamoyl-phosphate synthase small subunit: Srot_2313.
  D-Allose 6-phosphate <=> D-Allulose 6-phosphate (R09030, EC 5.3.1.6). Catalysed by ribose 5-phosphate isomerase B: Srot_1899.
  L-Selenocysteine <=> L-Alanine + Hydrogen selenide. L-Selenocysteine + Reduced acceptor <=> Hydrogen selenide + L-Alanine + Acceptor (R03599, EC 4.4.1.16). Catalysed by cysteine desulfurase / selenocysteine lyase: Srot_1791, Srot_2326.
  Glutaminyl-tRNA <=> L-Glutamyl-tRNA(Gln). Glutaminyl-tRNA + L-Glutamate + Orthophosphate + ADP <=> L-Glutamyl-tRNA(Gln) + L-Glutamine + ATP + H2O (R03905, EC 6.3.5.7). Catalysed by aspartyl-tRNA(Asn)/glutamyl-tRNA(Gln) amidotransferase subunit A: Srot_1135; aspartyl-tRNA(Asn)/glutamyl-tRNA(Gln) amidotransferase subunit B: Srot_1139; aspartyl-tRNA(Asn)/glutamyl-tRNA(Gln) amidotransferase subunit C: Srot_1134.
  3-Hydroxyisovaleryl-CoA <=> 3-Methylcrotonyl-CoA. 3-Hydroxyisovaleryl-CoA <=> 3-Methylcrotonyl-CoA + H2O (R04137, EC 4.2.1.17). Catalysed by enoyl-CoA hydratase: Srot_1373; 3-hydroxyacyl-CoA dehydrogenase / enoyl-CoA hydratase / 3-hydroxybutyryl-CoA epimerase: Srot_2536.
  Globoside <=> alpha-D-Galactosyl-(1->4)-beta-D-galactosyl-(1->4)-beta-D-glucosyl-(1<->1)-ceramide. alpha-D-Galactosyl-(1->4)-beta-D-galactosyl-(1->4)-beta-D-glucosyl-(1<->1)-ceramide + N-Acetyl-D-galactosamine <=> Globoside + H2O (R04184, EC 3.2.1.52). Catalysed by hexosaminidase: Srot_1652.
  alpha-D-Galactosyl-(1->4)-beta-D-galactosyl-(1->4)-beta-D-glucosyl-(1<->1)-ceramide <=> Lactosylceramide. alpha-D-Galactosyl-(1->4)-beta-D-galactosyl-(1->4)-beta-D-glucosyl-(1<->1)-ceramide + H2O <=> D-Galactose + Lactosylceramide (R03618, EC 3.2.1.22). Catalysed by alpha-galactosidase: Srot_2765.
  (2S,3S)-3-Hydroxy-2-methylbutanoyl-CoA <=> 2-Methylacetoacetyl-CoA. (2S,3S)-3-Hydroxy-2-methylbutanoyl-CoA + NAD+ <=> 2-Methylacetoacetyl-CoA + NADH + H+ (R04203, EC 1.1.1.35). Catalysed by 3-hydroxyacyl-CoA dehydrogenase / enoyl-CoA hydratase / 3-hydroxybutyryl-CoA epimerase: Srot_2536.
  (2S,3S)-3-Hydroxy-2-methylbutanoyl-CoA <=> 2-Methylbut-2-enoyl-CoA. (2S,3S)-3-Hydroxy-2-methylbutanoyl-CoA <=> 2-Methylbut-2-enoyl-CoA + H2O (R04204, EC 4.2.1.17). Catalysed by enoyl-CoA hydratase: Srot_1373; 3-hydroxyacyl-CoA dehydrogenase / enoyl-CoA hydratase / 3-hydroxybutyryl-CoA epimerase: Srot_2536.
  2-Methylbut-2-enoyl-CoA <=> (S)-2-Methylbutanoyl-CoA. (S)-2-Methylbutanoyl-CoA + Acceptor <=> 2-Methylbut-2-enoyl-CoA + Reduced acceptor (R03172, EC 1.3.8.7). Catalysed by acyl-CoA dehydrogenase: Srot_1748, Srot_1749, Srot_2414, Srot_2758.
  O-1-Alk-1-enyl-2-acyl-sn-glycero-3-phosphoethanolamine <=> 1-Alkenyl-2-acylglycerol. O-1-Alk-1-enyl-2-acyl-sn-glycero-3-phosphoethanolamine + H2O <=> 1-Alkenyl-2-acylglycerol + Ethanolamine phosphate (R07381, EC 3.1.4.3). Catalysed by phospholipase C: Srot_1710.
  N-Acetyl-D-galactosaminyl-(N-acetylneuraminyl)-D-galactosyl-D-glucosylceramide <=> GM3. N-Acetyl-D-galactosaminyl-(N-acetylneuraminyl)-D-galactosyl-D-glucosylceramide + H2O <=> GM3 + N-Acetyl-D-galactosamine (R04586, EC 3.2.1.52). Catalysed by hexosaminidase: Srot_1652.
  3-(3-Hydroxyphenyl)propanoic acid <=> 3-(2,3-Dihydroxyphenyl)propanoate. 3-(3-Hydroxyphenyl)propanoic acid + Oxygen + NADH + H+ <=> 3-(2,3-Dihydroxyphenyl)propanoate + H2O + NAD+ (R06786, EC 1.14.13.127). Catalysed by 3-(3-hydroxy-phenyl)propionate hydroxylase: Srot_1726.
  5-Hydroxyindoleacetaldehyde <=> 5-Hydroxyindoleacetate. 5-Hydroxyindoleacetaldehyde + NAD+ + H2O <=> 5-Hydroxyindoleacetate + H+ + NADH (R04903, EC 1.2.1.3). Catalysed by aldehyde dehydrogenase (NAD+): Srot_1892.
  Se-Methyl-L-selenocysteine <=> Methaneselenol. Se-Methyl-L-selenocysteine + H2O <=> Pyruvate + Ammonia + Methaneselenol (R09366, EC 4.4.1.1). Catalysed by cystathionine gamma-lyase: Srot_2032.
  L-Selenocysteine <=> L-Selenocystathionine. O-Phosphorylhomoserine + L-Selenocysteine <=> L-Selenocystathionine + Orthophosphate (R04944, EC 2.5.1.48). Catalysed by cystathionine gamma-synthase: Srot_1979.
  Selenohomocysteine <=> L-Selenomethionine. Selenohomocysteine + 5-Methyltetrahydropteroyltri-L-glutamate <=> L-Selenomethionine + Tetrahydropteroyltri-L-glutamate (R09365, EC 2.1.1.14). Catalysed by 5-methyltetrahydropteroyltriglutamate--homocysteine methyltransferase: Srot_1909, Srot_2877.
  L-Selenomethionine <=> Methaneselenol. L-Selenomethionine + H2O <=> Methaneselenol + Ammonia + 2-Oxobutanoate (R04770, EC 4.4.1.1). Catalysed by cystathionine gamma-lyase: Srot_2032.
  L-Selenomethionine <=> Selenomethionyl-tRNA(Met). ATP + L-Selenomethionine + tRNA(Met) <=> AMP + Diphosphate + Selenomethionyl-tRNA(Met) (R04773, EC 6.1.1.10). Catalysed by methionyl-tRNA synthetase: Srot_2241.
  L-Selenocysteine <=> L-Selenocystathionine. O-Succinyl-L-homoserine + L-Selenocysteine <=> L-Selenocystathionine + Succinate (R04946, EC 2.5.1.48). Catalysed by cystathionine gamma-synthase: Srot_1979.
  GA2 <=> Lactosylceramide. GA2 + H2O <=> Lactosylceramide + N-Acetyl-D-galactosamine (R03492, EC 3.2.1.52). Catalysed by hexosaminidase: Srot_1652.
  trans-3-Chloroacrylic acid <=> trans-3-Chloroallyl aldehyde. trans-3-Chloroallyl aldehyde + H2O <=> trans-3-Chloroacrylic acid + 2 H+ (R05237, EC 1.2.1.3). Catalysed by aldehyde dehydrogenase (NAD+): Srot_1892.
  cis-3-Chloroacrylic acid <=> cis-3-Chloroallyl aldehyde. cis-3-Chloroallyl aldehyde + H2O <=> cis-3-Chloroacrylic acid + 2 H+ (R05238, EC 1.2.1.3). Catalysed by aldehyde dehydrogenase (NAD+): Srot_1892.
  Chloroacetic acid <=> Chloroacetaldehyde. Chloroacetaldehyde + NAD+ + H2O <=> Chloroacetic acid + NADH + H+ (R05286, EC 1.2.1.3). Catalysed by aldehyde dehydrogenase (NAD+): Srot_1892.
  cis-2-Chloro-4-carboxymethylenebut-2-en-1,4-olide <=> 2-Chloromaleylacetate. cis-2-Chloro-4-carboxymethylenebut-2-en-1,4-olide + H2O <=> 2-Chloromaleylacetate (R05511, EC 3.1.1.45). Catalysed by carboxymethylenebutenolidase: Srot_1013.
  4-Chlorophenol <=> 4-Chlorocatechol. 4-Chlorophenol + Oxygen + NADPH + H+ <=> 4-Chlorocatechol + NADP+ + H2O (R05441, EC 1.14.13.20). Catalysed by 2,4-dichlorophenol 6-monooxygenase: Srot_2422.
  4-Fluoromuconolactone <=> 2-Maleylacetate. 4-Fluoromuconolactone + H2O <=> 2-Maleylacetate + Hydrofluoric acid (R08121, EC 3.1.1.45). Catalysed by carboxymethylenebutenolidase: Srot_1013.
  Linamarin <=> Acetone cyanohydrin. Linamarin + H2O <=> Acetone cyanohydrin + beta-D-Glucose (R10040, EC 3.2.1.21). Catalysed by beta-glucosidase: Srot_2981.
  (S)-2-Aminobutanoate <=> 2-Oxobutanoate. (S)-2-Aminobutanoate + 2-Oxoglutarate <=> 2-Oxobutanoate + L-Glutamate (R10991, EC 2.6.1.42). Catalysed by branched-chain amino acid aminotransferase: Srot_1051.
  Daidzin <=> Daidzein. Daidzin + H2O <=> Daidzein + beta-D-Glucose (R13051, EC 3.2.1.21). Catalysed by beta-glucosidase: Srot_2981.

Other genes on the map
  Srot_0693: ATP synthase F0, [K02108]
  Srot_0696: H+transporting two-sector ATPase B/B' subunit [K02109]
  Srot_0694: ATP synthase F0, [K02110]
  Srot_0698: ATP synthase F1, alpha subunit [K02111; EC 7.1.2.2, 7.2.2.1]
  Srot_0700: ATP synthase F1, beta subunit [K02112; EC 7.1.2.2, 7.2.2.1]
  Srot_0697: ATP synthase F1, delta subunit [K02113]
  Srot_0701: ATP synthase F1, epsilon subunit [K02114]
  Srot_0699: ATP synthase F1, gamma subunit [K02115]
  Srot_1366: cytochrome c oxidase, subunit I [K02274; EC 7.1.1.9]
  Srot_1056: cytochrome c oxidase subunit II [K02275; EC 7.1.1.9]
  Srot_1061: Cytochrome-c oxidase [K02276; EC 7.1.1.9]
  Srot_1081: Peptidoglycan glycosyltransferase [K03587; EC 3.4.16.4]
  Srot_1772: FAD-dependent pyridine nucleotide-disulfide oxidoreductase [K03885; EC 1.6.5.9]
  Srot_1060: cytochrome c class I [K03889; EC 7.1.1.8]
  Srot_1059: Rieske (2Fe-2S) iron-sulfur domain protein [K03890; EC 7.1.1.8]
  Srot_1058: Cytochrome b/b6 domain protein [K03891; EC 7.1.1.8]
  Srot_0373: penicillin-binding protein transpeptidase [K05364]
  Srot_2023: peptidase S11 D-alanyl-D-alanine carboxypeptidase 1 [K07258; EC 3.4.16.4]
  Srot_2188: peptidase S11 D-alanyl-D-alanine carboxypeptidase 1 [K07258; EC 3.4.16.4]
  Srot_2761: peptidase S11 D-alanyl-D-alanine carboxypeptidase 1 [K07258; EC 3.4.16.4]
  Srot_0397: D-alanyl-D-alaninecarboxypeptidase/D-alanyl-D-alanine-endopeptidase [K07259; EC 3.4.16.4, 3.4.21.-]
  Srot_2818: putative transmembrane protein [K13686; EC 2.4.2.46]
  Srot_0572: conserved hypothetical protein [K13687; EC 2.4.2.-]
  Srot_1720: DoxX family protein [K16937; EC 1.8.5.2]
  Srot_2203: fatty acid desaturase [K22769; EC 1.14.19.-]
  Srot_2205: ferredoxin [K22770]
  Srot_1057: Cytochrome-c oxidase [K27109; EC 7.1.1.9]
  Srot_2676: cell envelope-related transcriptional attenuator [K27775]

The pathway described above: Metabolic pathways - Segniliparus rotundus
KEGG pathway srt01100

Modules complete in this genome
  Valine/isoleucine biosynthesis, pyruvate => valine / 2-oxobutanoate => isoleucine (M00019)
  Serine biosynthesis, glycerate-3P => serine (M00020)
  Cysteine biosynthesis, serine => cysteine (M00021)
  GABA (gamma-Aminobutyrate) shunt (M00027)
  Tetrahydrofolate biosynthesis, GTP => THF (M00126)
  C10-C20 isoprenoid biosynthesis, bacteria (M00364)
  C10-C20 isoprenoid biosynthesis, archaea (M00365)
  Histidine biosynthesis, PRPP => histidine (M00026)
  Ornithine biosynthesis, glutamate => ornithine (M00028)
  Methionine degradation (M00035)
  De novo purine biosynthesis, PRPP + glutamine => IMP (M00048)
  Adenine ribonucleotide biosynthesis, IMP => ADP,ATP (M00049)
  Guanine ribonucleotide biosynthesis, IMP => GDP,GTP (M00050)
  Pyrimidine ribonucleotide biosynthesis, UMP => UDP/UTP,CDP/CTP (M00052)
  Deoxyribonucleotide biosynthesis, ADP/GDP/CDP/UDP => dATP/dGTP/dCTP/dUTP (M00053)
  beta-Oxidation, acyl-CoA synthesis (M00086)
  Cysteine biosynthesis, homocysteine + serine => cysteine (M00338)
  Succinate dehydrogenase, prokaryotes (M00149)
  Citrate cycle, first carbon oxidation, oxaloacetate => 2-oxoglutarate (M00010)
  Citrate cycle, second carbon oxidation, 2-oxoglutarate => oxaloacetate (M00011)
  Glyoxylate cycle (M00012)
  Glycolysis, core module involving three-carbon compounds (M00002)
  Gluconeogenesis, oxaloacetate => fructose-6P (M00003)
  Pentose phosphate pathway (Pentose phosphate cycle) (M00004)
  PRPP biosynthesis, ribose-5P => PRPP (M00005)
  Pentose phosphate pathway, oxidative phase, glucose-6P => ribulose-5P (M00006)
  Glycolysis (Embden-Meyerhof pathway), glucose => pyruvate (M00001)
  Pentose phosphate pathway, non-oxidative phase, fructose-6P => ribose-5P (M00007)
  Citrate cycle (TCA cycle, Krebs cycle) (M00009)
  Proline biosynthesis, glutamate => proline (M00015)
  Lysine biosynthesis, succinyl-DAP pathway, aspartate => lysine (M00016)
  Threonine biosynthesis, aspartate => homoserine => threonine (M00018)
  Coenzyme A biosynthesis, pantothenate => CoA (M00120)
  Biotin biosynthesis, pimeloyl-ACP/CoA => biotin (M00123)
  C5 isoprenoid biosynthesis, non-mevalonate pathway (M00096)
  Assimilatory sulfate reduction, sulfate => H2S (M00176)
  Purine degradation, xanthine => urea (M00546)
  Cytochrome bc1 complex respiratory unit (M00151)
  Cytochrome c oxidase, prokaryotes (M00155)
  Betaine biosynthesis, choline => betaine (M00555)
  Glycine cleavage system (M00621)
  Isoleucine biosynthesis, threonine => 2-oxobutanoate => isoleucine (M00570)
  F-type ATPase, prokaryotes and chloroplasts (M00157)
  Leucine biosynthesis, 2-oxoisovalerate => 2-oxoisocaproate (M00432)
  Fatty acid biosynthesis, elongation (M00083)
  CAM (Crassulacean acid metabolism), dark (M00168)
  Pyruvate oxidation, pyruvate => acetyl-CoA (M00307)
  beta-Oxidation (M00087)
  Phosphatidylethanolamine (PE) biosynthesis, PA => PS => PE (M00093)
  Arginine biosynthesis, ornithine => arginine (M00844)
  Siroheme biosynthesis, glutamyl-tRNA => siroheme (M00846)
  dTDP-L-Rha biosynthesis, Glc-1P => dTDP-L-Rha (M00793)
  Glycogen biosynthesis, glucose-1P => glycogen/starch (M00854)
  Lipoic acid biosynthesis, plants and bacteria, octanoyl-ACP => dihydrolipoyl-E2/H (M00881)
  Pyrimidine deoxyribonucleotide biosynthesis, UDP => dTTP (M00938)
  Proline degradation, proline => glutamate (M00970)
  Heme biosynthesis, bacteria, glutamyl-tRNA => coproporphyrin III => heme (M00926)
  UDP-GlcNAc biosynthesis, prokaryotes, Fru-6P => UDP-GlcNAc (M00909)
  Pyridoxal phosphate biosynthesis, R5P + glyceraldehyde-3P + glutamine => pyridoxal-P (M00916)
  UDP-MurNAc biosynthesis, Fru-6P => UDP-MurNAc (M00995)
  Galactofuranan biosynthesis, decaprenyl phosphate + UDP-GlcNAc (+ dTDP-Rha/UDP-Galf) => GL-5 (M00888)
  UDP-Galf biosynthesis, UDP-Glc => UDP-Galf (M01004)
  Methylcitrate cycle (M00982)
  GDP-Man biosynthesis, Fru-6P => GDP-Man (M01000)
